Glutamate metabolism in Lactococcus raffinolactis 4877
Subsystem of AGORA 1.03 Lactococcus raffinolactis 4877, a genome-scale metabolic model of Lactococcus raffinolactis 4877. It holds 7 reactions and 15 genes.

1. D-alanine transaminase, EC 2.6.1.21
   2-Oxoglutarate + D-alanine <-> D-Glutamate + pyruvate  (cytosol)
   Genes: g.25584.CDS.483

2. glutamate racemase, EC 5.1.1.3
   D-Glutamate <-> L-glutamate(1-)  (cytosol)
   Genes: 1215915.3.peg.2006

3. Glutamine Synthetase, EC 6.3.1.2
   ATP + L-glutamate(1-) + Ammonium -> ADP + L-glutamine + H+ + phosphate  (cytosol)
   Genes: 1215915.3.peg.2248 or 1215915.3.peg.2249

4. L-Glutamate:NADP+ oxidoreductase (transaminating)
   2 L-glutamate(1-) + NADP+ <-> 2-Oxoglutarate + L-glutamine + H+ + NADPH  (cytosol)
   Genes: (g.25584.CDS.1406 or g.25584.CDS.1753 or g.25584.CDS.329) and g.25584.CDS.657

5. glutamate dehydrogenase (NADP), EC 1.4.1.13, 1.4.1.3, 1.4.1.4
   L-glutamate(1-) + H2O + NADP+ <-> 2-Oxoglutarate + H+ + NADPH + Ammonium  (cytosol)
   Genes: 1215915.3.peg.585

6. glutamate synthase (NADPH), EC 1.4.1.13
   2-Oxoglutarate + L-glutamine + H+ + NADPH -> 2 L-glutamate(1-) + NADP+  (cytosol)
   Genes: 1215915.3.peg.1807 or 1215915.3.peg.1861 or 1215915.3.peg.23 or 1215915.3.peg.24

7. Glutamate Decarboxylase, EC 4.1.1.15
   L-glutamate(1-) + H+ -> 4-Aminobutanoate + CO2  (cytosol)
   Genes: g.25584.CDS.13 or g.25584.CDS.360